Aliivibrio_sp_A2_bc49_testmultiplegenomes (TheMEMOLab/SalmonMicrobialGenomeAtlas_SMGA): Tryptophan metabolism
Organism: an organism or community that the file does not name
9 reactions and 8 genes.

- 2 Acetyl-CoA ⇌ Acetoacetyl-CoA + CoA in the cytosol. Acetyl Coenzyme A C-Acetyltransferase (EC 2.3.1.9), encoded by Aliivibrio_sp._A2_bc49__testmultiplegenomes.RAST.CDS.2412 or Aliivibrio_sp._A2_bc49__testmultiplegenomes.RAST.CDS.443.
- chorismate + L-glutamine → anthranilate + L-glutamate + H+ + Pyruvate in the cytosol. anthranilate synthase (EC 4.1.3.27), encoded by Aliivibrio_sp._A2_bc49__testmultiplegenomes.RAST.CDS.1317 and Aliivibrio_sp._A2_bc49__testmultiplegenomes.RAST.CDS.1316.
- anthranilate + 5-Phospho-alpha-D-ribose 1-diphosphate → Diphosphate + N-(5-Phospho-D-ribosyl)anthranilate in the cytosol. anthranilate phosphoribosyltransferase (EC 2.4.2.18), encoded by Aliivibrio_sp._A2_bc49__testmultiplegenomes.RAST.CDS.1318.
- N-(5-Phospho-D-ribosyl)anthranilate ⇌ 1-(2-Carboxyphenylamino)-1-deoxy-D-ribulose 5-phosphate in the cytosol. phosphoribosylanthranilate isomerase (EC 5.3.1.24), encoded by Aliivibrio_sp._A2_bc49__testmultiplegenomes.RAST.CDS.1319.
- 1-(2-Carboxyphenylamino)-1-deoxy-D-ribulose 5-phosphate + H+ → C-(3-Indolyl)-glycerol 3-phosphate + CO2 + H2O in the cytosol. indole-3-glycerol-phosphate synthase (EC 4.1.1.48), encoded by Aliivibrio_sp._A2_bc49__testmultiplegenomes.RAST.CDS.1319.
- C-(3-Indolyl)-glycerol 3-phosphate + L-serine → Glyceraldehyde 3-phosphate + H2O + L-tryptophan in the cytosol. tryptophan synthase (indoleglycerol phosphate) (EC 4.2.1.20), encoded by Aliivibrio_sp._A2_bc49__testmultiplegenomes.RAST.CDS.1321 and Aliivibrio_sp._A2_bc49__testmultiplegenomes.RAST.CDS.1320.
- C-(3-Indolyl)-glycerol 3-phosphate ⇌ Glyceraldehyde 3-phosphate + Indole in the cytosol. (1S,2R)-1-C-(indol-3-yl)glycerol 3-phosphate, encoded by Aliivibrio_sp._A2_bc49__testmultiplegenomes.RAST.CDS.1320 and Aliivibrio_sp._A2_bc49__testmultiplegenomes.RAST.CDS.1321.
- Indole + L-serine → H2O + L-tryptophan in the cytosol. tryptophan synthase (indole) (EC 4.2.1.122, 4.2.1.20), encoded by Aliivibrio_sp._A2_bc49__testmultiplegenomes.RAST.CDS.1320 and Aliivibrio_sp._A2_bc49__testmultiplegenomes.RAST.CDS.1321.
- chorismate + Ammonium → anthranilate + H2O + H+ + Pyruvate in the cytosol. anthranilate synthase 2 (EC 4.1.3.27), encoded by Aliivibrio_sp._A2_bc49__testmultiplegenomes.RAST.CDS.1316 and Aliivibrio_sp._A2_bc49__testmultiplegenomes.RAST.CDS.1317.

Genes: Aliivibrio_sp._A2_bc49__testmultiplegenomes.RAST.CDS.2412, Aliivibrio_sp._A2_bc49__testmultiplegenomes.RAST.CDS.443, Aliivibrio_sp._A2_bc49__testmultiplegenomes.RAST.CDS.1318, Aliivibrio_sp._A2_bc49__testmultiplegenomes.RAST.CDS.1317, Aliivibrio_sp._A2_bc49__testmultiplegenomes.RAST.CDS.1316, Aliivibrio_sp._A2_bc49__testmultiplegenomes.RAST.CDS.1319, Aliivibrio_sp._A2_bc49__testmultiplegenomes.RAST.CDS.1321, Aliivibrio_sp._A2_bc49__testmultiplegenomes.RAST.CDS.1320